Pathway: Polyketide sugar unit biosynthesis - Shinella sp. XGS7
KEGG pathway shin00523
Organism: Shinella sp. XGS7 (Prokaryotes > Bacteria > Alphaproteobacteria > Shinella)
The steps and any description are KEGG's general ones. This genome's genes are matched to them by orthology.
Only part of this genome's gene assignments is listed here.
Class: Metabolism > Metabolism of terpenoids and polyketides

## dTDP-L-Rha biosynthesis, Glc-1P => dTDP-L-Rha (module M00793, complete in this genome)
Step 1: D-Glucose 1-phosphate => dTDP-glucose. dTTP + D-Glucose 1-phosphate <=> Diphosphate + dTDP-glucose (R02328, EC 2.7.7.24). Catalysed by glucose-1-phosphate thymidylyltransferase: rfbA (LHJ69_21430).
Step 2: dTDP-glucose => dTDP-4-oxo-6-deoxy-D-glucose. dTDP-glucose <=> dTDP-4-oxo-6-deoxy-D-glucose + H2O (R06513, EC 4.2.1.46). Catalysed by dTDP-glucose 4,6-dehydratase: rfbB (LHJ69_21420).
Step 3: dTDP-4-oxo-6-deoxy-D-glucose <=> dTDP-4-dehydro-beta-L-rhamnose (R06514, EC 5.1.3.13). Catalysed by dTDP-4-dehydrorhamnose 3,5-epimerase: rfbC (LHJ69_21435).
Step 4: dTDP-4-dehydro-beta-L-rhamnose => dTDP-L-rhamnose. dTDP-L-rhamnose + NADP+ <=> dTDP-4-dehydro-beta-L-rhamnose + NADPH + H+ (R02777, EC 1.1.1.133). Catalysed by dTDP-4-dehydrorhamnose reductase: rfbD (LHJ69_21425).

## Modules complete in this genome
dTDP-L-Rha biosynthesis, Glc-1P => dTDP-L-Rha (M00793)
